De Novo Triacylglycerol Biosynthesis TG(18:2(9Z,12Z)/14:0/18:4(6Z,9Z,12Z,15Z)) (SMP0156633)

Organism: Bos taurus
Category: Metabolite Pathway / Metabolic
Propagated by homology from SMP0024132

Description
A triglyceride (TG, triacylglycerol, TAG, or triacylglyceride) is an ester derived from glycerol and three fatty acids. Triglycerides are the main constituents of body fat in humans and other animals, as well as vegetable fat. They are also present in the blood to enable the bidirectional transference of adipose fat and blood glucose from the liver, and are a major component of human skin oils. (Wikipedia) De novo biosynthesis of triglycerides is also known as the phosphatidic acid pathway, and it is mainly associated with the liver and adipose tissue. All membrane-localized enzymes are coloured dark green in the image. First, dihydroxyacetone phosphate (or glycerone phosphate) from glycolysis is used by the cytosolic enzyme glycerol-3-phosphate dehydrogenase [NAD(+)] to synthesize sn-glycerol 3-phosphate. Second, the mitochondrial outer membrane enzyme glycerol-3-phosphate acyltransferase esterifies an acyl-group to the sn-1 position of sn-glycerol 3-phosphate to form 1-acyl-sn-glycerol 3-phosphate (lysophosphatidic acid or LPA). The next three steps are localized to the endoplasmic reticulum membrane. The enzyme 1-acyl-sn-glycerol-3-phosphate acyltransferase converts LPA into phosphatidic acid (1,2-diacyl-sn-glycerol 3-phosphate) by esterifying an acyl-group to the sn-2 position of the glycerol backbone. Next, magnesium-dependent phosphatidate phosphatase catalyzes the conversion of phosphatidic acid into diacylglycerol. Last, the enzyme diacylglycerol O-acyltransferase synthesizes triacylglycerol from diacylglycerol and a fatty acyl-CoA.

Reactions among these elements
1. Dihydroxyacetone phosphate + NADH => Glycerol 3-phosphate + NAD; catalyst: Glycerol-3-phosphate dehydrogenase [NAD(+)], cytoplasmic (GPD1)
2. Linoleoyl-CoA + Glycerol 3-phosphate => Coenzyme A + LysoPA(18:2(9Z,12Z)/0:0); catalyst: Glycerol-3-phosphate acyltransferase (GNPAT), glycerol-3-phosphate acyltransferase
3. LysoPA(18:2(9Z,12Z)/0:0) + Tetradecanoyl-CoA  => Coenzyme A + PA(18:2(9Z,12Z)/14:0); catalyst: 1-Acyl-sn-glycerol-3-phosphate acyltransferase
4. PA(18:2(9Z,12Z)/14:0) + Water => DG(18:2(9Z,12Z)/14:0/0:0) + Phosphate; catalyst: Phosphatidate phosphatase
5. DG(18:2(9Z,12Z)/14:0/0:0) + Stearidonoyl-CoA => TG(18:2(9Z,12Z)/14:0/18:4(6Z,9Z,12Z,15Z)) + Coenzyme A; catalyst: Diacylglycerol O-acyltransferase

Proteins
Glycerol-3-phosphate dehydrogenase [NAD(+)], cytoplasmic (GPD1, Q5EA88)

Metabolites
Coenzyme A; DG(18:2(9Z,12Z)/14:0/0:0); Dihydroxyacetone phosphate; Glycerol 3-phosphate; Hydrogen Ion; Linoleoyl-CoA; LysoPA(18:2(9Z,12Z)/0:0); NAD; NADH; PA(18:2(9Z,12Z)/14:0); Phosphate; Stearidonoyl-CoA; Tetradecanoyl-CoA ; TG(18:2(9Z,12Z)/14:0/18:4(6Z,9Z,12Z,15Z)); Water

References
PMID 16305752, PMID 16276094, PMID 11860120, PMID 19393038, PMID 11827942, PMID 12077321